DNA replication - Clostridium botulinum B Eklund 17B (NRP)
KEGG pathway cbk03030
Organism: Clostridium botulinum B Eklund 17B (NRP) (Prokaryotes > Bacteria > Clostridia > Clostridium)
Derived from the reference map by orthology, which does not show that the pathway is active here.
Class: Genetic Information Processing > Replication and repair

A complex network of interacting proteins and enzymes is required for DNA replication. Generally, DNA replication follows a multistep enzymatic pathway. At the DNA replication fork, a DNA helicase (DnaB or MCM complex) precedes the DNA synthetic machinery and unwinds the duplex parental DNA in cooperation with the SSB or RPA. On the leading strand, replication occurs continuously in a 5 to 3 direction, whereas on the lagging strand, DNA replication occurs discontinuously by synthesis and joining of short Okazaki fragments. In prokaryotes, the leading strand replication apparatus consists of a DNA polymerase (pol III core), a sliding clamp (beta), and a clamp loader (gamma delta complex). The DNA primase (DnaG) is needed to form RNA primers. Normally, during replication of the lagging-strand DNA template, an RNA primer is removed either by an RNase H or by the 5 to 3 exonuclease activity of DNA pol I, and the DNA ligase joins the Okazaki fragments. In eukaryotes, three DNA polymerases (alpha, delta, and epsilon) have been identified. DNA primase forms a permanent complex with DNA polymerase alpha. PCNA and RFC function as a clamp and a clamp loader. FEN 1 and RNase H1 remove the RNA from the Okazaki fragments and DNA ligase I joins the DNA.

## Genes
- CLL_A2019: DNA polymerase III subunit epsilon [K02342; EC 2.7.7.7]
- CLL_A2570: exonuclease, RNase T and DNA polymerase III [K02342; EC 2.7.7.7]
- CLL_A3338: DNA polymerase III subunit alpha [K02337; EC 2.7.7.7]
- polC (CLL_A1268): DNA polymerase III, alpha subunit, Gram-positive type [K03763; EC 2.7.7.7]
- dnaX (CLL_A3447): DNA polymerase III, gamma and tau subunit [K02343; EC 2.7.7.7]
- CLL_A0200: DNA polymerase III subunits gamma and tau [K02341; EC 2.7.7.7]
- holA (CLL_A0882): DNA polymerase III, delta subunit [K02340; EC 2.7.7.7]
- dnaN (CLL_A0002): DNA polymerase III, beta subunit [K02338; EC 2.7.7.7]
- dnaB (CLL_A3580): replicative DNA helicase [K02314; EC 5.6.2.3]
- CLL_A0928: replicative DNA helicase [K02314; EC 5.6.2.3]
- CLL_A0913: DNA primase [K02316; EC 2.7.7.101]
- ssb (CLL_A3586): single-strand binding protein [K03111]
- CLL_A2769: single-strand binding protein [K03111]
- CLL_A3368: single-strand binding family protein [K03111]
- CLL_A2275: single-strand binding family protein [K03111]
- CLL_A1933: single-strand binding family protein [K03111]
- CLL_0019: single-strand binding protein [K03111]
- CLL_A1252: ribonuclease HII [K03470; EC 3.1.26.4]
- polA (CLL_A2645): DNA polymerase I [K02335; EC 2.7.7.7]
- ligA (CLL_A0409): DNA ligase, NAD-dependent [K01972; EC 6.5.1.2]
